1720194.0 (lanl/friendlyNets): Lysine biosynthesis
Organism: Clostridium sp. AT4
14 reactions and 10 genes.
The model file names no subsystems; reactions are grouped by the subsystem or pathway that their identifiers have in BiGG, VMH, KEGG or MetaCyc, so a group may be only a fragment of its pathway.

- Pyruvate + L-Aspartate4-semialdehyde ⇌ (2S,4S)-4-Hydroxy-2,3,4,5-tetrahydrodipicolinate + H2O + H+ in the cytosol. L-aspartate-4-semialdehyde hydro-lyase [adding pyruvate and cyclizing; (2S,4S)-4-hydroxy-2,3,4,5-tetrahydrodipicolinate-forming] (EC 4.3.3.7), encoded by WP_066548188.1.
- H2O + NADP + tetrahydrodipicolinate ⇌ NADPH + H+ + (2S,4S)-4-Hydroxy-2,3,4,5-tetrahydrodipicolinate in the cytosol. 2,3,4,5-tetrahydrodipicolinate:NADP+ 4-oxidoreductase, encoded by WP_066548190.1.
- H2O + NAD + tetrahydrodipicolinate ⇌ NADH + H+ + (2S,4S)-4-Hydroxy-2,3,4,5-tetrahydrodipicolinate in the cytosol. 2,3,4,5-tetrahydrodipicolinate:NAD+ 4-oxidoreductase (EC 1.17.1.8), encoded by WP_066548190.1.
- LL-2,6-Diaminopimelate ⇌ meso-2,6-Diaminopimelate in the cytosol. LL-2,6-Diaminoheptanedioate 2-epimerase (EC 5.1.1.7), encoded by WP_066546372.1 or WP_066546377.1.
- UDP-N-acetylmuramoyl-L-alanyl-D-glutamate + ATP + meso-2,6-Diaminopimelate → UDP-N-acetylmuramoyl-L-alanyl-D-gamma-glutamyl-meso-2-6-diaminopimelate + ADP + Phosphate + H+ in the cytosol. UDP-N-acetylmuramoyl-L-alanyl-D-glutamate:(L)-meso-2,6-diaminoheptanedioate gamma-ligase (ADP-forming) (EC 6.3.2.13), encoded by WP_066547908.1.
- ATP + Ala-Ala + UDP-N-acetylmuramoyl-L-alanyl-D-gamma-glutamyl-meso-2-6-diaminopimelate → ADP + Phosphate + H+ + UDP-N-acetylmuramoyl-L-alanyl-D-glutamyl-6-carboxy-L-lysyl-D-alanyl- D-alanine in the cytosol. UDP-N-acetylmuramoyl-L-alanyl-D-glutamyl-meso-2,6-diaminoheptanedioate:D-alanyl-D-alanine ligase(ADP-forming) (EC 6.3.2.10, 6.3.2.15), encoded by WP_066547910.1.
- H2O + NADP + meso-2,6-Diaminopimelate ⇌ L-2-Amino-6-oxopimelate + NADPH + NH3 + H+ in the cytosol. meso-2,6-diaminoheptanedioate:NADP+ oxidoreductase (deaminating) (EC 1.4.1.16), encoded by WP_066549388.1.
- L-2-Amino-6-oxopimelate → H2O + H+ + tetrahydrodipicolinate in the cytosol. rxn03012 (EC 3.5.99.-), no gene assigned.
- NADP + tetrahydrodipicolinate ⇌ NADPH + H+ + Dihydrodipicolinate in the cytosol. 2,3,4,5-Tetrahydrodipicolinate:NADP+ oxidoreductase (EC 1.3.1.26), encoded by WP_066548190.1.
- H2O + Acetyl-CoA + tetrahydrodipicolinate → CoA + L-2-Acetamido-6-oxopimelate in the cytosol. Acetyl-CoA:L-2,3,4,5-tetrahydrodipicolinate N2-acetyltransferase (EC 2.3.1.89), no gene assigned.
- L-2-Acetamido-6-oxopimelate + L-Glutamate → 2-Oxoglutarate + N-acetyl-LL-2,6-diaminopimelate in the cytosol. Acetyl-L,L-diaminopimelate aminotransferase (EC 2.6.1.-), no gene assigned.
- 2-Oxoglutarate + LL-2,6-Diaminopimelate → tetrahydrodipicolinate + H2O + L-Glutamate + H+ in the cytosol. LL-2,6-diaminoheptanedioate:2-oxoglutarate aminotransferase (EC 2.6.1.83), encoded by WP_066548225.1.
- N-acetyl-LL-2,6-diaminopimelate + H2O ⇌ Acetate + LL-2,6-Diaminopimelate in the cytosol. N6-Acetyl-LL-2,6-diaminoheptanedioate amidohydrolase (EC 3.5.1.47), encoded by WP_066545170.1.
- H+ + meso-2,6-Diaminopimelate → CO2 + L-Lysine in the cytosol. meso-2,6-diaminoheptanedioate carboxy-lyase (L-lysine-forming) (EC 4.1.1.20), encoded by WP_066545255.1.